Biosynthesis of nucleotide sugars - Petrotoga mobilis
KEGG pathway pmo01250
Organism: Petrotoga mobilis (Prokaryotes > Bacteria > Thermotogota > Petrotoga)
Derived from the reference map by orthology, which does not show that the pathway is active here.
Class: Pathway map

UDP-MurNAc biosynthesis, Fru-6P => UDP-MurNAc (module M00995, complete in this genome)
(1) D-Fructose 6-phosphate => D-Glucosamine 6-phosphate. L-Glutamine + D-Fructose 6-phosphate <=> L-Glutamate + D-Glucosamine 6-phosphate (R00768, EC 2.6.1.16). Catalysed by glutamine---fructose-6-phosphate transaminase (isomerizing): Pmob_1553, Pmob_1846.
(2) D-Glucosamine 6-phosphate => alpha-D-Glucosamine 1-phosphate. alpha-D-Glucosamine 1-phosphate <=> D-Glucosamine 6-phosphate (R02060, EC 5.4.2.10). Catalysed by phosphoglucosamine mutase: Pmob_0030.
(3) alpha-D-Glucosamine 1-phosphate => N-Acetyl-alpha-D-glucosamine 1-phosphate. Acetyl-CoA + alpha-D-Glucosamine 1-phosphate <=> CoA + N-Acetyl-alpha-D-glucosamine 1-phosphate (R05332, EC 2.3.1.157). Catalysed by bifunctional UDP-N-acetylglucosamine pyrophosphorylase / glucosamine-1-phosphate N-acetyltransferase: Pmob_1454.
(4) N-Acetyl-alpha-D-glucosamine 1-phosphate => UDP-N-acetyl-alpha-D-glucosamine. UTP + N-Acetyl-alpha-D-glucosamine 1-phosphate <=> Diphosphate + UDP-N-acetyl-alpha-D-glucosamine (R00416, EC 2.7.7.23). Catalysed by bifunctional UDP-N-acetylglucosamine pyrophosphorylase / glucosamine-1-phosphate N-acetyltransferase: Pmob_1454.
(5) UDP-N-acetyl-alpha-D-glucosamine => UDP-N-acetyl-3-(1-carboxyvinyl)-D-glucosamine. Phosphoenolpyruvate + UDP-N-acetyl-alpha-D-glucosamine <=> UDP-N-acetyl-3-(1-carboxyvinyl)-D-glucosamine + Orthophosphate (R00660, EC 2.5.1.7). Catalysed by UDP-N-acetylglucosamine 1-carboxyvinyltransferase: Pmob_0055.
(6) UDP-N-acetyl-3-(1-carboxyvinyl)-D-glucosamine => UDP-N-acetylmuramate. UDP-N-acetylmuramate + NAD+ <=> UDP-N-acetyl-3-(1-carboxyvinyl)-D-glucosamine + NADH + H+ (R03191, EC 1.3.1.98). Catalysed by UDP-N-acetylmuramate dehydrogenase: Pmob_0974. Alternatively: UDP-N-acetylmuramate + NADP+ <=> UDP-N-acetyl-3-(1-carboxyvinyl)-D-glucosamine + NADPH + H+ (R03192, EC 1.3.1.98). Catalysed by UDP-N-acetylmuramate dehydrogenase: Pmob_0974.

UDP-Gal biosynthesis, Gal => UDP-Gal (module M00554, complete in this genome)
(1) alpha-D-Galactose => alpha-D-Galactose 1-phosphate. ATP + alpha-D-Galactose <=> ADP + alpha-D-Galactose 1-phosphate (R01092, EC 2.7.1.6). Catalysed by galactokinase: Pmob_0830.
(2) alpha-D-Galactose 1-phosphate => UDP-alpha-D-galactose. UDP-glucose + alpha-D-Galactose 1-phosphate <=> D-Glucose 1-phosphate + UDP-alpha-D-galactose (R00955, EC 2.7.7.12). Catalysed by UDPglucose--hexose-1-phosphate uridylyltransferase: Pmob_0831, Pmob_1106.

dTDP-L-Rha biosynthesis, Glc-1P => dTDP-L-Rha (module M00793, partly present)
(1) D-Glucose 1-phosphate => dTDP-glucose. dTTP + D-Glucose 1-phosphate <=> Diphosphate + dTDP-glucose (R02328, EC 2.7.7.24). Catalysed by glucose-1-phosphate thymidylyltransferase: Pmob_0938, Pmob_1800.
(2) dTDP-glucose => dTDP-4-oxo-6-deoxy-D-glucose. dTDP-glucose <=> dTDP-4-oxo-6-deoxy-D-glucose + H2O (R06513, EC 4.2.1.46). Catalysed by dTDP-glucose 4,6-dehydratase: Pmob_0939.
(3) dTDP-4-oxo-6-deoxy-D-glucose => dTDP-4-dehydro-beta-L-rhamnose. Reaction R06514. No gene is listed for this step.
(4) dTDP-4-dehydro-beta-L-rhamnose => dTDP-L-rhamnose. dTDP-L-rhamnose + NADP+ <=> dTDP-4-dehydro-beta-L-rhamnose + NADPH + H+ (R02777, EC 1.1.1.133). Catalysed by dTDP-4-dehydrorhamnose reductase: Pmob_1285.

UDP-ManNAc3NAcA biosynthesis, UDP-GlcNAc => UDP-ManNAc3NAcA (module M01035, partly present)
(1) UDP-N-acetyl-alpha-D-glucosamine => UDP-N-acetyl-2-amino-2-deoxy-D-glucuronate. UDP-N-acetyl-alpha-D-glucosamine + 2 NAD+ + H2O <=> UDP-N-acetyl-2-amino-2-deoxy-D-glucuronate + 2 NADH + 2 H+ (R00421, EC 1.1.1.136). Catalysed by UDP-N-acetyl-D-glucosamine dehydrogenase: Pmob_0961.
(2) UDP-N-acetyl-2-amino-2-deoxy-D-glucuronate => UDP-2-acetamido-2-deoxy-alpha-D-ribo-hex-3-uluronate. UDP-N-acetyl-2-amino-2-deoxy-D-glucuronate + NAD+ <=> UDP-2-acetamido-2-deoxy-alpha-D-ribo-hex-3-uluronate + NADH + H+ (R10140, EC 1.1.1.335). Catalysed by UDP-N-acetyl-2-amino-2-deoxyglucuronate dehydrogenase: Pmob_0962.
(3) UDP-2-acetamido-2-deoxy-alpha-D-ribo-hex-3-uluronate => UDP-2-acetamido-3-amino-2,3-dideoxy-alpha-D-glucuronate. Reaction R10141. No gene is listed for this step.
(4) UDP-2-acetamido-3-amino-2,3-dideoxy-alpha-D-glucuronate => UDP-2,3-diacetamido-2,3-dideoxy-alpha-D-glucuronate. Reaction R10100. No gene is listed for this step.
(5) UDP-2,3-diacetamido-2,3-dideoxy-alpha-D-glucuronate <=> UDP-2,3-diacetamido-2,3-dideoxy-alpha-D-mannuronate (R09600, EC 5.1.3.23). Catalysed by UDP-GlcNAc3NAcA epimerase: Pmob_0933, Pmob_1288.

UDP-Glc biosynthesis, Glc => UDP-Glc (module M00549, partly present)
(1) alpha-D-Glucose => alpha-D-Glucose 6-phosphate. ATP + alpha-D-Glucose <=> ADP + alpha-D-Glucose 6-phosphate (R01786, EC 2.7.1.2). Catalysed by glucokinase: Pmob_0466, Pmob_1217.
(2) alpha-D-Glucose 6-phosphate => D-Glucose 1-phosphate. D-Glucose 1-phosphate <=> alpha-D-Glucose 6-phosphate (R00959, EC 5.4.2.2). Catalysed by phosphoglucomutase: Pmob_1761, Pmob_1857.
(3) D-Glucose 1-phosphate => UDP-glucose. Reaction R00289. No gene is listed for this step.

UDP-L-FucNAc biosynthesis, UDP-GlcNAc => UDP-L-FucNAc (module M00923, partly present)
(1) UDP-N-acetyl-alpha-D-glucosamine => UDP-2-acetamido-2,6-dideoxy-beta-L-arabino-hexos-4-ulose. UDP-N-acetyl-alpha-D-glucosamine <=> UDP-2-acetamido-2,6-dideoxy-beta-L-arabino-hexos-4-ulose + H2O (R09697, EC 4.2.1.115). Catalysed by UDP-N-acetylglucosamine 4,6-dehydratase: Pmob_1283.
(2) UDP-2-acetamido-2,6-dideoxy-beta-L-arabino-hexos-4-ulose => UDP-2-acetamido-2,6-dideoxy-beta-L-lyxo-4-hexulose. Reaction R12553. No gene is listed for this step.
(3) UDP-2-acetamido-2,6-dideoxy-beta-L-lyxo-4-hexulose => UDP-2-acetamido-2,6-dideoxy-beta-L-talose. Reaction R12552. No gene is listed for this step.
(4) UDP-2-acetamido-2,6-dideoxy-beta-L-talose <=> UDP-N-acetyl-beta-L-fucosamine (R10676, EC 5.1.3.28). Catalysed by UDP-N-acetyl-L-fucosamine synthase: Pmob_1284.

GDP-Man biosynthesis, Fru-6P => GDP-Man (module M01000, partly present)
(1) D-Fructose 6-phosphate <=> D-Mannose 6-phosphate. D-Mannose 6-phosphate <=> D-Fructose 6-phosphate (R00772, EC 5.3.1.8). Catalysed by mannose-6-phosphate isomerase: Pmob_0457.
(2) D-Mannose 6-phosphate => D-Mannose 1-phosphate. Reaction R01818. No gene is listed for this step.
(3) D-Mannose 1-phosphate => GDP-mannose. GTP + D-Mannose 1-phosphate <=> Diphosphate + GDP-mannose (R00885, EC 2.7.7.13). Catalysed by mannose-1-phosphate guanylyltransferase: Pmob_1315.

Further reactions
  1,6-Anhydro-N-acetyl-beta-muramate => N-Acetylmuramic acid 6-phosphate. ATP + 1,6-Anhydro-N-acetyl-beta-muramate + H2O <=> ADP + N-Acetylmuramic acid 6-phosphate (R12755, EC 2.7.1.170). Catalysed by anhydro-N-acetylmuramic acid kinase: Pmob_0470.
  dTDP-4-amino-4,6-dideoxy-D-glucose => dTDP-4-acetamido-4,6-dideoxy-D-glucose. Acetyl-CoA + dTDP-4-amino-4,6-dideoxy-D-glucose <=> CoA + dTDP-4-acetamido-4,6-dideoxy-D-glucose (R10174, EC 2.3.1.209). Catalysed by dTDP-4-amino-4,6-dideoxy-D-glucose acyltransferase: Pmob_0936.
  UDP-N-acetyl-alpha-D-glucosamine <=> UDP-N-acetyl-D-mannosamine (R00420, EC 5.1.3.14). Catalysed by UDP-N-acetylglucosamine 2-epimerase (non-hydrolysing): Pmob_0123, Pmob_1284, Pmob_1294.
  UDP-glucose <=> UDP-alpha-D-galactose (R00291, EC 5.1.3.2). Catalysed by UDP-glucose 4-epimerase: Pmob_1064, Pmob_1322.
  D-Glucose 1-phosphate => ADP-glucose. ATP + D-Glucose 1-phosphate <=> Diphosphate + ADP-glucose (R00948, EC 2.7.7.27). Catalysed by glucose-1-phosphate adenylyltransferase: Pmob_0908, Pmob_0909.
  alpha-D-Glucose 6-phosphate <=> D-Fructose 6-phosphate (R13199, EC 5.3.1.9). Catalysed by glucose-6-phosphate isomerase: Pmob_1066.
  D-Fructose => D-Fructose 6-phosphate. ATP + D-Fructose <=> ADP + D-Fructose 6-phosphate (R00760, EC 2.7.1.4). Catalysed by fructokinase: Pmob_0025, Pmob_1154.

Modules complete in this genome
  UDP-Gal biosynthesis, Gal => UDP-Gal (M00554)
  UDP-GlcNAc biosynthesis, prokaryotes, Fru-6P => UDP-GlcNAc (M00909)
  UDP-MurNAc biosynthesis, Fru-6P => UDP-MurNAc (M00995)
